One subsystem of iAP1008 (ZenglerLab/AspergillusGEM), a genome-scale metabolic model of an organism or community that the file does not name: 220 reactions and 108 genes (part 2 of 2).

114. 1 phosphatidylinositol 3 5 bisphosphate 5 phosphatase  yeast specific
   H2O + 0.01 1 Phosphatidyl D myo inositol 3 5 bisphosphate yeast specific → Phosphate + 0.01 Phosphatidyl 1D myo 3 inositol yeast specific  (_c)
   Genes: APT_2255 or APT_1501 or APT_759 or APT_4284

115. Phosphatidylinositol 4 kinase  yeast specific
   ATP + 0.01 Phosphatidyl 1D myo inositol yeast specific → ADP + H+ + 0.01 Phosphatidyl 1D myo 4 inositol yeast specific  (_c)
   Genes: APT_10468

116. Phosphatidylinositol 4 phosphate 5 kinase  yeast specfic
   ATP + 0.01 Phosphatidyl 1D myo 4 inositol yeast specific → ADP + H+ + 0.01 1 Phosphatidyl D myo inositol 4 5 bisphosphate yeast specific  (_c)
   Genes: APT_992

117. 1 phosphatidylinositol 4 5 bisphosphate 5 phosphatase  yeast specific
   H2O + 0.01 1 Phosphatidyl D myo inositol 4 5 bisphosphate yeast specific → Phosphate + 0.01 Phosphatidyl 1D myo 4 inositol yeast specific  (_c)
   Genes: APT_2255 or APT_1501 or APT_759 or APT_4284

118. 1 phosphatidylinositol 4 5 bisphosphate phosphodiesterase  yeast specific
   H2O + 0.01 1 Phosphatidyl D myo inositol 4 5 bisphosphate yeast specific → H+ + 0.01 1 2 Diacylglycerol yeast specific + 1D myo Inositol 1 4 5 trisphosphate  (_c)
   Genes: APT_10229 or APT_6958

119. Phosphatidylserine synthase  yeast specific
   L-Serine + 0.01 CDPdiacylglycerol yeast specific ⇌ CMP + H+ + 0.01 Phosphatidylserine yeast specific  (_c)
   Genes: APT_492 or APT_492

120. Phosphatidate kinase  yeast specific
   ATP + 0.01 Phosphatidate yeast specific → ADP + 0.01 Diacylglycerol pyrophosphate yeast specific  (_c)

121. Lipid phosphate phosphatase  yeast specific
   H2O + 0.01 Diacylglycerol pyrophosphate yeast specific → H+ + Phosphate + 0.01 Phosphatidate yeast specific  (_c)
   Genes: APT_2315 or APT_7110

122. Glycerol 3 phosphate acyltransferase  glycerol 3 phosphate   yeast specific
   0.02 Decanoyl-CoA (n-C10:0CoA) + 0.06 Dodecanoyl-CoA (n-C12:0CoA) + Glycerol 3-phosphate + 0.17 Hexadecenoyl-CoA (n-C16:1CoA) + 0.24 Octadecenoyl-CoA (n-C18:1CoA) + 0.27 Palmitoyl-CoA (n-C16:0CoA) + 0.05 Stearoyl-CoA (n-C18:0CoA) + 0.1 Tetradecanoyl-CoA (n-C14:0CoA) + 0.09 Octadecynoyl CoA n C182CoA → CoA + 0.01 1 Acyl sn glycerol 3 phosphate  (_c)
   Genes: APT_4694

123. Glycerol 3 phosphate acyltransferase  glycerone phosphate   yeast specific
   0.02 Decanoyl-CoA (n-C10:0CoA) + 0.06 Dodecanoyl-CoA (n-C12:0CoA) + Dihydroxyacetone phosphate + 0.17 Hexadecenoyl-CoA (n-C16:1CoA) + 0.24 Octadecenoyl-CoA (n-C18:1CoA) + 0.27 Palmitoyl-CoA (n-C16:0CoA) + 0.05 Stearoyl-CoA (n-C18:0CoA) + 0.1 Tetradecanoyl-CoA (n-C14:0CoA) + 0.09 Octadecynoyl CoA n C182CoA → CoA + 0.01 1 Acyl glycerone 3 phosphate yeast specific  (_c)
   Genes: APT_4694

124. Acyldihydroxyacetonephosphate reductase  yeast specific
   H+ + NADPH + 0.01 1 Acyl glycerone 3 phosphate yeast specific → NADP+ + 0.01 1 Acyl sn glycerol 3 phosphate  (_c)
   Genes: APT_3659 or APT_8814

125. Lyso phosphatidylcholine acyltransferase acyltransferase  yeast specific
   0.02 Decanoyl-CoA (n-C10:0CoA) + 0.06 Dodecanoyl-CoA (n-C12:0CoA) + 0.17 Hexadecenoyl-CoA (n-C16:1CoA) + 0.24 Octadecenoyl-CoA (n-C18:1CoA) + 0.27 Palmitoyl-CoA (n-C16:0CoA) + 0.05 Stearoyl-CoA (n-C18:0CoA) + 0.1 Tetradecanoyl-CoA (n-C14:0CoA) + 0.01 1 Acyl sn glycerol 3 phosphocholine yeast specific + 0.09 Octadecynoyl CoA n C182CoA → CoA + 0.01 Phosphatidylcholine yeast specific  (_c)
   Genes: APT_2343

126. Fatty acid  CoA ligase  octadecenoate
   ATP + CoA + Octadecenoate (n-C18:1) ⇌ AMP + Octadecenoyl-CoA (n-C18:1CoA) + Diphosphate  (_c)
   Genes: APT_9132 or APT_8620 or APT_8073 or APT_8101 or APT_9132 or APT_7563 or APT_3344 or APT_4029

127. Oleoyl CoA desaturase  n C181CoA   n C182CoA
   H+ + NADPH + O2 + Octadecenoyl-CoA (n-C18:1CoA) → 2 H2O + NADP+ + Octadecynoyl CoA n C182CoA  (_c)
   Genes: APT_4104 or APT_4104

128. Fatty acid  CoA ligase  octadecanoate, EC 6.2.1.3
   ATP + CoA + Octadecanoate (n-C18:0) ⇌ AMP + Diphosphate + Stearoyl-CoA (n-C18:0CoA)  (_c)
   Genes: APT_819 or APT_8516 or APT_8516 or APT_7563 or APT_4029

129. Stearoyl CoA desaturase  n C180CoA   n C181CoA, EC 1.14.19.1
   H+ + NADPH + O2 + Stearoyl-CoA (n-C18:0CoA) → 2 H2O + NADP+ + Octadecenoyl-CoA (n-C18:1CoA)  (_c)
   Genes: APT_4104 or APT_4104

130. stearoyl-CoA delta9-desaturase, EC 1.14.19.1
   2 H+ + O2 + Stearoyl-CoA (n-C18:0CoA) + 2 Ferrocytochrome b5 → 2 H2O + (9Z)-octadecenoyl-coa + 2 Ferricytochrome b5  (_c)
   Genes: APT_4104 or APT_4104

131. fatty-acyl-CoA hydrolase (18:1(9Z))
   H2O + (9Z)-octadecenoyl-coa → CoA + H+ + octadecenoate (18:1(9Z))  (_c)
   Genes: APT_2820 or APT_2820 or APT_10282

132. stearoyl-CoA hydrolase, EC 3.1.2.2
   H2O + Stearoyl-CoA (n-C18:0CoA) → CoA + H+ + Octadecanoate (n-C18:0)  (_c)
   Genes: APT_2820 or APT_2820 or APT_10282

133. Fatty acid synthase  n C240   lumped reaction
   9 H+ + 3 Malonyl-CoA + 6 NADPH + Octadecanoate (n-C18:0) → 3 CO2 + 3 CoA + 3 H2O + 6 NADP+ + Tetracosanoate n C240  (_c)
   Genes: APT_1469

134. Fatty acid synthase  n C260
   3 H+ + Malonyl-CoA + 2 NADPH + Tetracosanoate n C240 → CO2 + CoA + H2O + 2 NADP+ + Hexacosanoate n C260  (_c)
   Genes: APT_1469

135. Fatty acid  CoA ligase  hexadecenoate
   ATP + CoA + Hexadecenoate (n-C16:1) ⇌ AMP + Hexadecenoyl-CoA (n-C16:1CoA) + Diphosphate  (_c)
   Genes: APT_9132 or APT_8620 or APT_8073 or APT_8101 or APT_9132 or APT_7563 or APT_3344 or APT_4029

136. Fatty acid synthase  n C180, EC 2.3.1.85
   3 H+ + Hexadecanoate (n-C16:0) + Malonyl-CoA + 2 NADPH → CO2 + CoA + H2O + 2 NADP+ + Octadecanoate (n-C18:0)  (_c)
   Genes: (APT_10866 and APT_8200) or (APT_10866 and APT_8201)

137. Fatty acid synthase  n C181
   4 H+ + Hexadecanoate (n-C16:0) + Malonyl-CoA + 3 NADPH + O2 → CO2 + CoA + 3 H2O + 3 NADP+ + Octadecenoate (n-C18:1)  (_c)
   Genes: APT_1469

138. Fatty acid  CoA ligase  tetradecenoate, EC 6.2.1.3
   ATP + CoA + Tetradecenoate (n-C14:1) ⇌ AMP + Diphosphate + Tetradecenoyl-CoA (n-C14:1CoA)  (_c)
   Genes: APT_819 or APT_8516 or APT_8516 or APT_7563 or APT_4029

139. Fatty acid synthase  n C160, EC 2.3.1.85
   3 H+ + Malonyl-CoA + 2 NADPH + Tetradecanoate (n-C14:0) → CO2 + CoA + H2O + Hexadecanoate (n-C16:0) + 2 NADP+  (_c)
   Genes: (APT_10866 and APT_8200) or (APT_10866 and APT_8201)

140. Fatty acid synthase  n C161
   4 H+ + Malonyl-CoA + 3 NADPH + O2 + Tetradecanoate (n-C14:0) → CO2 + CoA + 3 H2O + Hexadecenoate (n-C16:1) + 3 NADP+  (_c)
   Genes: APT_1469

141. Fatty acid synthase  n C140, EC 2.3.1.85
   Dodecanoate (n-C12:0) + 3 H+ + Malonyl-CoA + 2 NADPH → CO2 + CoA + H2O + 2 NADP+ + Tetradecanoate (n-C14:0)  (_c)
   Genes: (APT_10866 and APT_8200) or (APT_10866 and APT_8201)

142. Fatty acid synthase  n C141
   Dodecanoate (n-C12:0) + 4 H+ + Malonyl-CoA + 3 NADPH + O2 → CO2 + CoA + 3 H2O + 3 NADP+ + Tetradecenoate (n-C14:1)  (_c)
   Genes: APT_1469

143. Fatty acid  CoA ligase  tetradecenoate   peroxisomal, EC 6.2.1.3
   ATP + CoA + Tetradecenoate (n-C14:1) ⇌ AMP + Diphosphate + Tetradecenoyl-CoA (n-C14:1CoA)  (_x)
   Genes: APT_819 or APT_8516 or APT_8516 or APT_7563 or APT_4029

144. Fatty acid oxidation
   6 CoA + 6 H2O + 6 NAD+ + NADPH + 6 O2 + Tetradecenoyl-CoA (n-C14:1CoA) → 7 Acetyl-CoA + 5 H+ + 6 Hydrogen peroxide + 6 NADH + NADP+  (_x)
   Genes: APT_4555 or APT_6490 or APT_7930 or APT_9738 or APT_9738 or APT_3024 or APT_7766 or APT_4680 or APT_10855 or (APT_4680 and APT_8853) or APT_1613

145. Fatty acid oxidation
   6 CoA + 6 H2O + 6 NAD+ + 5 O2 + Tetradecenoyl-CoA (n-C14:1CoA) → 7 Acetyl-CoA + 6 H+ + 5 Hydrogen peroxide + 6 NADH  (_x)
   Genes: APT_4555 or APT_6490 or APT_7930 or APT_9738 or APT_9738 or APT_3024 or APT_7766 or APT_4680 or APT_10855 or (APT_4680 and APT_8853) or APT_1613

146. Fatty acid  CoA ligase  hexadecenoate   peroxisomal
   ATP + CoA + Hexadecenoate (n-C16:1) ⇌ AMP + Hexadecenoyl-CoA (n-C16:1CoA) + Diphosphate  (_x)
   Genes: APT_9132 or APT_8620 or APT_8073 or APT_8101 or APT_9132 or APT_7563 or APT_3344 or APT_4029

147. Fatty acid oxidation
   7 CoA + 7 H2O + Hexadecenoyl-CoA (n-C16:1CoA) + 7 NAD+ + NADPH + 7 O2 → 8 Acetyl-CoA + 6 H+ + 7 Hydrogen peroxide + 7 NADH + NADP+  (_x)
   Genes: APT_4555 or APT_6490 or APT_7930 or APT_9738 or APT_9738 or APT_3024 or APT_7766 or APT_4680 or APT_10855 or (APT_4680 and APT_8853) or APT_1613

148. Fatty acid oxidation
   7 CoA + 7 H2O + Hexadecenoyl-CoA (n-C16:1CoA) + 7 NAD+ + 6 O2 → 8 Acetyl-CoA + 7 H+ + 6 Hydrogen peroxide + 7 NADH  (_x)
   Genes: APT_4555 or APT_6490 or APT_7930 or APT_9738 or APT_9738 or APT_3024 or APT_7766 or APT_4680 or APT_10855 or (APT_4680 and APT_8853) or APT_1613

149. Fatty acid  CoA ligase  n C240   peroxisomal
   ATP + CoA + Tetracosanoate n C240 ⇌ AMP + Diphosphate + Tetracosanoyl CoA n C240CoA  (_x)
   Genes: APT_9132 or APT_8620 or APT_8073 or APT_8101 or APT_9132 or APT_7563 or APT_3344 or APT_4029

150. Fatty acid oxidation  tetradecansoyl CoA   peroxisomal
   3 CoA + 3 H2O + 3 NAD+ + 3 O2 + Tetracosanoyl CoA n C240CoA → 3 Acetyl-CoA + 3 H+ + 3 Hydrogen peroxide + 3 NADH + Stearoyl-CoA (n-C18:0CoA)  (_x)
   Genes: APT_4555 or APT_6490 or APT_7930 or APT_9738 or APT_9738 or APT_3024 or APT_7766 or APT_4680 or APT_10855 or (APT_4680 and APT_8853) or APT_1613

151. Acyl CoA oxidase  octadecanoyl CoA   peroxisomal
   O2 + Stearoyl-CoA (n-C18:0CoA) → Hydrogen peroxide + Trans-Octadec-2-enoyl-CoA  (_x)
   Genes: APT_8853

152. 3 hydroxyacyl CoA dehydratase  3 hydroxyoctadecanoyl CoA   peroxisomal, EC 4.2.1.134, 4.2.1.17
   (S)-3-Hydroxyoctadecanoyl-CoA ⇌ H2O + Trans-Octadec-2-enoyl-CoA  (_x)
   Genes: APT_6858 or APT_7992 or APT_7526 or APT_9780 or APT_7992 or APT_10842 or APT_7930 or APT_2361 or APT_5999

153. Peroxisomal acyl CoA thioesterase, EC 3.1.2.2
   H2O + Stearoyl-CoA (n-C18:0CoA) → CoA + H+ + Octadecanoate (n-C18:0)  (_x)

154. Fatty acid  CoA ligase  n C260   peroxisomal
   ATP + CoA + Hexacosanoate n C260 ⇌ AMP + Diphosphate + Hexacosanoyl CoA n C260CoA  (_x)
   Genes: APT_9132 or APT_8620 or APT_8073 or APT_8101 or APT_9132 or APT_7563 or APT_3344 or APT_4029

155. Acyl CoA oxidase  hexacanoyl CoA   peroxisomal
   O2 + Hexacosanoyl CoA n C260CoA → Hydrogen peroxide + Trans Hexacos 2 enoyl CoA  (_x)
   Genes: APT_8853

156. 3 hydroxyacyl CoA dehydratase  3 hydroxyhexacosyl CoA   peroxisomal, EC 4.2.1.17
   H2O + Trans Hexacos 2 enoyl CoA ⇌ S 3 Hydroxyhexacosyl CoA  (_x)
   Genes: APT_6858 or APT_7992 or APT_7526 or APT_9780 or APT_7992 or APT_10842 or APT_7930 or APT_2361 or APT_5999

157. 3 hydroxyacyl CoA dehydrogenase  3 oxohexacosyl CoA   peroxisomal, EC 1.1.1.35
   NAD+ + S 3 Hydroxyhexacosyl CoA ⇌ H+ + NADH + 3 Oxohexacosyl CoA  (_x)
   Genes: APT_4552

158. Acetyl CoA acyltransferase  tetracosanoyl CoA   peroxisomal
   CoA + 3 Oxohexacosyl CoA → Acetyl-CoA + Tetracosanoyl CoA n C240CoA  (_x)
   Genes: APT_3024 or APT_7766 or APT_9321 or APT_4680 or APT_10855 or APT_4680

159. Fatty acid oxidation
   8 CoA + 8 H2O + 8 NAD+ + NADPH + 8 O2 + Octadecenoyl-CoA (n-C18:1CoA) → 9 Acetyl-CoA + 7 H+ + 8 Hydrogen peroxide + 8 NADH + NADP+  (_x)
   Genes: APT_4555 or APT_6490 or APT_7930 or APT_9738 or APT_9738 or APT_3024 or APT_7766 or APT_4680 or APT_10855 or (APT_4680 and APT_8853) or APT_1613

160. Fatty acid oxidation
   8 CoA + 8 H2O + 8 NAD+ + 7 O2 + Octadecenoyl-CoA (n-C18:1CoA) → 9 Acetyl-CoA + 8 H+ + 7 Hydrogen peroxide + 8 NADH  (_x)
   Genes: APT_4555 or APT_6490 or APT_7930 or APT_9738 or APT_9738 or APT_3024 or APT_7766 or APT_4680 or APT_10855 or (APT_4680 and APT_8853) or APT_1613

161. Fatty acid oxidation
   8 CoA + 8 H2O + 8 NAD+ + 2 NADPH + 8 O2 + Octadecynoyl CoA n C182CoA → 9 Acetyl-CoA + 6 H+ + 8 Hydrogen peroxide + 8 NADH + 2 NADP+  (_x)
   Genes: APT_4555 or APT_6490 or APT_7930 or APT_9738 or APT_9738 or APT_3024 or APT_7766 or APT_4680 or APT_10855 or (APT_4680 and APT_8853) or APT_1613

162. Fatty acid oxidation
   8 CoA + 8 H2O + 8 NAD+ + NADPH + 7 O2 + Octadecynoyl CoA n C182CoA → 9 Acetyl-CoA + 7 H+ + 7 Hydrogen peroxide + 8 NADH + NADP+  (_x)
   Genes: APT_4555 or APT_6490 or APT_7930 or APT_9738 or APT_9738 or APT_3024 or APT_7766 or APT_4680 or APT_10855 or (APT_4680 and APT_8853) or APT_1613

163. Fatty acid oxidation
   8 CoA + 8 H2O + 8 NAD+ + 6 O2 + Octadecynoyl CoA n C182CoA → 9 Acetyl-CoA + 8 H+ + 6 Hydrogen peroxide + 8 NADH  (_x)
   Genes: APT_4555 or APT_6490 or APT_7930 or APT_9738 or APT_9738 or APT_3024 or APT_7766 or APT_4680 or APT_10855 or (APT_4680 and APT_8853) or APT_1613

164. 3 Hydroxyacyl CoA dehydrogenase  3 oxotetradecanoyl CoA   peroxisomal, EC 1.1.1.211, 1.1.1.35
   3-Oxotetradecanoyl-CoA + H+ + NADH ⇌ (S)-3-Hydroxytetradecanoyl-CoA + NAD+  (_x)
   Genes: APT_4552

165. 3 hydroxyacyl CoA dehydrogenase  3 oxohexadecanoyl CoA   peroxisomal, EC 1.1.1.211, 1.1.1.35
   3-Oxohexadecanoyl-CoA + H+ + NADH ⇌ (S)-3-Hydroxyhexadecanoyl-CoA + NAD+  (_x)
   Genes: APT_4552

166. 3 hydroxyacyl CoA dehydrogenase  3 oxooctadecanoyl CoA   peroxisomal, EC 1.1.1.35
   H+ + NADH + 3 Oxooctadecanoyl CoA ⇌ (S)-3-Hydroxyoctadecanoyl-CoA + NAD+  (_x)
   Genes: APT_4552

167. Inositol 1 4 5 triphosphate 6 kinase  nucleus
   ATP + 1D myo Inositol 1 4 5 trisphosphate → ADP + H+ + 1D myo Inositol 1 4 5 6 tetrakisphosphate  (_n)
   Genes: APT_620

168. Inositol 1 4 5 6  tetrakisphosphate 3 kinase  nucleus
   ATP + 1D myo Inositol 1 4 5 6 tetrakisphosphate → ADP + H+ + 1D myo Inositol 1 3 4 5 6 pentakisphosphate  (_n)
   Genes: APT_620

169. Inositol 1 4 5 trisphosphate 3 kinase  nucleus
   ATP + 1D myo Inositol 1 4 5 trisphosphate → ADP + H+ + 1D myo Inositol 1 3 4 5 tetrakisphosphate  (_n)
   Genes: APT_620

170. Inositol 1 3 4 5 triphosphate 6 kinase  nucleus
   ATP + 1D myo Inositol 1 3 4 5 tetrakisphosphate → ADP + H+ + 1D myo Inositol 1 3 4 5 6 pentakisphosphate  (_n)
   Genes: APT_620

171. Myo Inositol 1 phosphate synthase, EC 5.5.1.4
   D-Glucose 6-phosphate → 1D-myo-Inositol 1-phosphate  (_c)
   Genes: APT_8486

172. Myo-inositol 1-phosphatase, EC 3.1.3.25
   H2O + 1D-myo-Inositol 1-phosphate → Myo-Inositol + Phosphate  (_c)
   Genes: APT_2803

173. Phosphoethanolamine cytidyltransferase, EC 2.7.7.14
   CTP + H+ + Ethanolamine phosphate → Diphosphate + CDPethanolamine  (_c)
   Genes: APT_59 or APT_2244

174. Phosphatidylinositol 4 kinase  nuclear  yeast specifc
   ATP + 0.01 Phosphatidyl 1D myo inositol yeast specific → ADP + H+ + 0.01 Phosphatidyl 1D myo 4 inositol yeast specific  (_n)
   Genes: APT_10468

175. Phosphatidylserine decarboxylase  yeast specific  Golgi
   H+ + 0.01 Phosphatidylserine yeast specific → CO2 + 0.01 Phosphatidylethanolamine yeast specific  (_g)
   Genes: APT_10286 or APT_6535

176. Phosphatidylserine decarboxylase  yeast specific  vacuolar
   H+ + 0.01 Phosphatidylserine yeast specific → CO2 + 0.01 Phosphatidylethanolamine yeast specific  (_v)
   Genes: APT_10286 or APT_6535

177. 3-oxoacyl-CoA reductase (18:0), EC 1.1.1.330
   H+ + NADPH + 3-Oxooctadecanoyl-CoA → NADP+ + 3-Hydroxyoctadecanoyl-CoA  (_c)
   Genes: APT_2361

178. 3-hydroxyacyl-CoA dehydratase (18:1(2E)), EC 4.2.1.134, 4.2.1.17
   3-Hydroxyoctadecanoyl-CoA → H2O + (2E)-Octadecenoyl-CoA  (_c)
   Genes: APT_7168 or APT_771 or APT_2404 or APT_4231 or APT_2396 or APT_2404 or APT_6061

179. trans-2-enoyl-CoA reductase (18:0) (NADPH), EC 1.3.1, 1.3.1.38, 1.3.1.93
   H+ + NADPH + (2E)-Octadecenoyl-CoA → NADP+ + Stearoyl-CoA (n-C18:0CoA)  (_c)
   Genes: APT_10865 or APT_10272

180. Coniferonic acid:CoA ligase (AMP-forming)
   ATP + CoA + coniferonic acid (18:4(5Z,9Z,12Z,15Z)) → AMP + H+ + Diphosphate + coniferonyl-coa  (_c)
   Genes: APT_8073 or APT_7563 or APT_3344 or APT_4029 or APT_9132 or APT_10694

181. (9Z,11E,15Z)-(13S)-hydroperoxyoctadeca-9,11,15-trienoate 12,13-hydro-lyase
   (9Z,11E,15Z)-(13S)-Hydroperoxyoctadeca-9,11,15-trienoate → H2O + (9Z,15Z)-(13S)-12,13-Epoxyoctadeca-9,11,15-trienoate  (_c)

182. 12-oxophytodienoic acid reductase
   H+ + NADPH + (15Z)-12-Oxophyto-10,15-dienoate → NADP+ + 8-[(1R,2R)-3-Oxo-2-{(Z)-pent-2-enyl}cyclopentyl]octanoate  (_c)
   Genes: APT_6344 or APT_6344

183. OPC-8:0 CoA ligase
   ATP + CoA + 8-[(1R,2R)-3-Oxo-2-{(Z)-pent-2-enyl}cyclopentyl]octanoate → AMP + Diphosphate + OPC8-CoA  (_c)
   Genes: APT_819 or APT_9132 or APT_9612 or APT_9612

184. OPC-8:0 CoA:oxygen 2-oxidoreductase
   FAD + OPC8-CoA → FADH2 + trans-2-Enoyl-OPC8-CoA  (_c)
   Genes: APT_8853

185. trans-2-enoyl-OPC-8:0 CoA hydratase
   H2O + trans-2-Enoyl-OPC8-CoA → 3-Hydroxy-OPC8-CoA  (_c)
   Genes: APT_551 or APT_7657 or APT_2396 or APT_2404 or APT_6061

186. 3-hydroxy-OPC-8:0 CoA dehydrogenase
   NAD+ + 3-Hydroxy-OPC8-CoA → H+ + NADH + 3-Oxo-OPC8-CoA  (_c)
   Genes: APT_551 or APT_7657 or APT_2396 or APT_2404 or APT_6061

187. OPC-6:0 CoA:acetyl-CoA acyltransferase
   CoA + 3-Oxo-OPC8-CoA → Acetyl-CoA + OPC6-CoA  (_c)
   Genes: APT_2689 or APT_3024

188. Acetyl-CoA C-acetyltransferase, EC 2.3.1.9
   2 Acetyl-CoA → Acetoacetyl-CoA + CoA  (_c)
   Genes: APT_2689

189. Acetyl-CoA carboxylase, EC 6.4.1.2
   Acetyl-CoA + ATP + Bicarbonate ⇌ ADP + H+ + Malonyl-CoA + Phosphate  (_c)
   Genes: APT_10519 or APT_6808 or APT_9003 or APT_9428 or APT_3733 or APT_10866

190. Fatty acid synthase  n C100, EC 2.3.1.85
   3 H+ + Malonyl-CoA + 2 NADPH + Octanoate (n-C8:0) → CO2 + CoA + Decanoate (n-C10:0) + H2O + 2 NADP+  (_c)
   Genes: (APT_10866 and APT_8200) or (APT_10866 and APT_8201)

191. Fatty acid synthase  n C120, EC 2.3.1.85
   Decanoate (n-C10:0) + 3 H+ + Malonyl-CoA + 2 NADPH → CO2 + CoA + Dodecanoate (n-C12:0) + H2O + 2 NADP+  (_c)
   Genes: (APT_10866 and APT_8200) or (APT_10866 and APT_8201)

192. Fatty acyl CoA synthase  n C100CoA, EC 2.3.1.86
   3 H+ + Malonyl-CoA + 2 NADPH + Octanoyl-CoA (n-C8:0CoA) → CO2 + CoA + Decanoyl-CoA (n-C10:0CoA) + H2O + 2 NADP+  (_c)
   Genes: (APT_10866 and APT_8200) or (APT_10866 and APT_8201)

193. Fatty acyl CoA synthase  n C120CoA, EC 2.3.1.86
   Decanoyl-CoA (n-C10:0CoA) + 3 H+ + Malonyl-CoA + 2 NADPH → CO2 + CoA + Dodecanoyl-CoA (n-C12:0CoA) + H2O + 2 NADP+  (_c)
   Genes: (APT_10866 and APT_8200) or (APT_10866 and APT_8201)

194. Fatty acyl CoA synthase  n C140CoA, EC 2.3.1.86
   Dodecanoyl-CoA (n-C12:0CoA) + 3 H+ + Malonyl-CoA + 2 NADPH → CO2 + CoA + H2O + 2 NADP+ + Tetradecanoyl-CoA (n-C14:0CoA)  (_c)
   Genes: (APT_10866 and APT_8200) or (APT_10866 and APT_8201)

195. Fatty acyl CoA synthase  n C160CoA, EC 2.3.1.86
   3 H+ + Malonyl-CoA + 2 NADPH + Tetradecanoyl-CoA (n-C14:0CoA) → CO2 + CoA + H2O + 2 NADP+ + Palmitoyl-CoA (n-C16:0CoA)  (_c)
   Genes: (APT_10866 and APT_8200) or (APT_10866 and APT_8201)

196. Palmitoyl CoA desaturase  n C160CoA   n C161CoA, EC 1.14.19.1
   H+ + NADPH + O2 + Palmitoyl-CoA (n-C16:0CoA) → 2 H2O + Hexadecenoyl-CoA (n-C16:1CoA) + NADP+  (_c)
   Genes: APT_4104 or APT_4104

197. Fatty acyl CoA synthase  n C180CoA, EC 2.3.1.86
   3 H+ + Malonyl-CoA + 2 NADPH + Palmitoyl-CoA (n-C16:0CoA) → CO2 + CoA + H2O + 2 NADP+ + Stearoyl-CoA (n-C18:0CoA)  (_c)
   Genes: (APT_10866 and APT_8200) or (APT_10866 and APT_8201)

198. palmitoyl-CoA hydrolase (16:0), EC 3.1.2.2, 3.1.2.22
   H2O + Palmitoyl-CoA (n-C16:0CoA) → CoA + H+ + Hexadecanoate (n-C16:0)  (_c)
   Genes: APT_2820 or APT_2820 or APT_10282

199. Myristicoyl CoA desaturase n C140CoA n C141CoA, EC 1.14.19.1
   H+ + NADPH + O2 + Tetradecanoyl-CoA (n-C14:0CoA) → 2 H2O + NADP+ + Tetradecenoyl-CoA (n-C14:1CoA)  (_c)

200. Fatty acyl CoA synthase  n C80CoA   lumped reaction, EC 2.3.1.86
   Acetyl-CoA + 9 H+ + 3 Malonyl-CoA + 6 NADPH → 3 CO2 + 3 CoA + 3 H2O + 6 NADP+ + Octanoyl-CoA (n-C8:0CoA)  (_c)
   Genes: (APT_10866 and APT_8200) or (APT_10866 and APT_8201)

201. Fatty acid synthase  n C80   lumped reaction, EC 2.3.1.85
   Acetyl-CoA + 8 H+ + 3 Malonyl-CoA + 6 NADPH → 3 CO2 + 4 CoA + 2 H2O + 6 NADP+ + Octanoate (n-C8:0)  (_c)
   Genes: (APT_10866 and APT_8200) or (APT_10866 and APT_8201)

202. Carnitine O acetyltransferase, EC 2.3.1.7
   Acetyl-CoA + L-Carnitine ⇌ CoA + O Acetylcarnitine  (_c)
   Genes: APT_1027 or APT_5757

203. OPC-6:0 CoA:oxygen 2-oxidoreductase
   FAD + OPC6-CoA → FADH2 + trans-2-Enoyl-OPC6-CoA  (_c)
   Genes: APT_8853

204. trans-2-enoyl-OPC-6:0 CoA hydratase
   H2O + trans-2-Enoyl-OPC6-CoA → 3-Hydroxy-OPC6-CoA  (_c)
   Genes: APT_551 or APT_7657 or APT_2396 or APT_2404 or APT_6061

205. 3-hydroxy-OPC-6:0 CoA dehydrogenase
   NAD+ + 3-Hydroxy-OPC6-CoA → H+ + NADH + 3-Oxo-OPC6-CoA  (_c)
   Genes: APT_551 or APT_7657 or APT_2396 or APT_2404 or APT_6061

206. OPC-4:0 CoA:acetyl-CoA acyltransferase
   CoA + 3-Oxo-OPC6-CoA → Acetyl-CoA + OPC4-CoA  (_c)
   Genes: APT_2689 or APT_3024

207. OPC-4:0 CoA:oxygen 2-oxidoreductase
   FAD + OPC4-CoA → FADH2 + trans-2-Enoyl-OPC4-CoA  (_c)
   Genes: APT_8853

208. trans-2-enoyl-OPC-4:0 CoA hydratase
   H2O + trans-2-Enoyl-OPC4-CoA → 3-Hydroxy-OPC4-CoA  (_c)
   Genes: APT_551 or APT_7657 or APT_2396 or APT_2404 or APT_6061

209. 3-hydroxy-OPC-4:0 CoA dehydrogenase
   NAD+ + 3-Hydroxy-OPC4-CoA → H+ + NADH + 3-Oxo-OPC4-CoA  (_c)
   Genes: APT_551 or APT_7657 or APT_2396 or APT_2404 or APT_6061

210. (+)-7-isojasmonic acid CoA:acetyl-CoA acyltransferase
   CoA + 3-Oxo-OPC4-CoA → Acetyl-CoA + (+)-7-Isojasmonic acid CoA  (_c)
   Genes: APT_2689 or APT_3024

211. Pinolenic acid:CoA ligase (AMP-forming)
   ATP + CoA + pinolenic acid (18:3(5Z,9Z,12Z)) → AMP + Diphosphate + pinolenyl-coa  (_c)
   Genes: APT_8073 or APT_7563 or APT_3344 or APT_4029 or APT_9132 or APT_10694

212. xanthoxin dehydrogenase
   NAD+ + Xanthoxin → H+ + NADH + Abscisic aldehyde  (_c)

213. linoleoyl-CoA hydrolase (18:2(9Z,12Z)), EC 3.1.2, 3.1.2.2
   H2O + linoleic coenzyme A → CoA + H+ + linoleic acid (all cis C18:2) n-6  (_c)
   Genes: APT_2820 or APT_2820 or APT_10282

214. linoleoyl-CoA delta6-desaturase
   H+ + NADH + O2 + linoleic acid (all cis C18:2) n-6 → 2 H2O + NAD+ + gamma-linolenic acid  (_c)
   Genes: APT_5248 or APT_5439

215. gamma-Linolenic acid:CoA ligase (AMP-forming)
   ATP + CoA + gamma-linolenic acid → AMP + Diphosphate + gamma-linolenoyl-CoA  (_c)
   Genes: APT_8073 or APT_7563 or APT_3344 or APT_4029 or APT_9132 or APT_10694

216. gamma-Linolenoyl-CoA hydrolase (18:3(6Z,9Z,12Z)), EC 3.1.2.2
   H2O + gamma-linolenoyl-CoA → CoA + H+ + gamma-linolenic acid  (_c)
   Genes: APT_2820 or APT_2820 or APT_10282

217. Linoleic acid:CoA ligase (AMP-forming)
   ATP + CoA + linoleic acid (all cis C18:2) n-6 → AMP + Diphosphate + linoleic coenzyme A  (_c)
   Genes: APT_8073 or APT_7563 or APT_3344 or APT_4029 or APT_9132 or APT_10694

218. Linoleoyl-CoA, hydrogen-donor:oxygen oxidoreductase
   H+ + NADH + O2 + linoleic coenzyme A → 2 H2O + NAD+ + gamma-linolenoyl-CoA  (_c)
   Genes: APT_5248 or APT_5439

219. alpha-Linolenoyl-CoA hydrolase (18:3(9Z,12Z,15Z)), EC 3.1.2.2
   H2O + alpha-Linolenoyl-CoA → CoA + H+ + alpha-Linolenic acid, C18:3, n-3  (_c)
   Genes: APT_2820 or APT_2820 or APT_10282

220. alpha-Linolenic acid:CoA ligase (AMP-forming)
   ATP + CoA + alpha-Linolenic acid, C18:3, n-3 → AMP + Diphosphate + alpha-Linolenoyl-CoA  (_c)
   Genes: APT_8073 or APT_7563 or APT_3344 or APT_4029 or APT_9132 or APT_10694

Subsystem: Fatty Acid Metabolism